MetaCyc:L-tyrosine biosynthesis II in an organism or community that the file does not name
Subsystem of Model Exported from COBRA Toolbox (emilpaulitz/PCM), a genome-scale metabolic model of an organism or community that the file does not name. It holds 4 reactions and 3 genes.

reaction | equation | compartment | EC | gene rule | PMID
L-arogenate:NADP+ oxidoreductase | Nicotinamide adenine dinucleotide phosphate + Arogenate => Nicotinamide adenine dinucleotide phosphate - reduced + CO2, carbon dioxide + L-Tyrosine | chloroplast | 1.3.1.78 | LOC117922150 | -
Chorismate pyruvatemutase | Chorismate <=> Prephenate | chloroplast | 5.4.99.5 | - | -
L-arogenate:2-oxoglutarate aminotransferase | alpha-Ketoglutarate, 2-Oxoglutarate + Arogenate <=> Glutamate + Prephenate | chloroplast | 2.6.1.79 | lcl_NC_048437.1_prot_XP_034691379.1_407 or lcl_NC_048437.1_prot_XP_034691380.1_408 | -
L-arogenate:2-oxoglutarate aminotransferase | Oxaloacetate + Arogenate <=> Aspartate + Prephenate | chloroplast | 2.6.1.57, 2.6.1.78 | lcl_NC_048437.1_prot_XP_034691379.1_407 or lcl_NC_048437.1_prot_XP_034691380.1_408 | -

Genes: LOC117922150, lcl_NC_048437.1_prot_XP_034691379.1_407, lcl_NC_048437.1_prot_XP_034691380.1_408